allOutput (diCenzo-GC/S_meliloti_pSymA_swapping): Streptomycin biosynthesis
Organism: an organism or community that the file does not name
7 reactions and 15 genes.
The model file names no subsystems; reactions are grouped by the subsystem or pathway that their identifiers have in BiGG, VMH, KEGG or MetaCyc, so a group may be only a fragment of its pathway.

- D-Glucose + ATP ⇌ ADP + D-glucose-6-phosphate in the cytosol. ATP:D-glucose 6-phosphotransferase (EC 2.7.1.1, 2.7.1.2), encoded by Annotated_BL225C.CDS.10403.
- H2O + Inositol 3-phosphate → H+ + Phosphate + L-Inositol in the cytosol. 1D-myo-Inositol 3-phosphate phosphahydrolase (EC 3.1.3.25), encoded by Annotated_BL225C.CDS.9742 or Annotated_BL225C.CDS.13023 or Annotated_BL225C.CDS.13215 or Annotated_BL225C.CDS.6572.
- NAD + L-Inositol ⇌ NADH + H+ + 2-Inosose in the cytosol. myo-Inositol:NAD+ 2-oxidoreductase (EC 1.1.1.18), encoded by Annotated_BL225C.CDS.12208.
- TTP + Glucose-1-phosphate ⇌ PPi + dTDPglucose in the cytosol. dTTP:alpha-D-glucose-1-phosphate thymidylyltransferase (EC 2.7.7.24), encoded by Annotated_BL225C.CDS.12494.
- dTDPglucose → H2O + dTDP-4-oxo-6-deoxy-D-glucose in the cytosol. dTDPglucose 4,6-hydro-lyase (EC 4.2.1.46), encoded by Annotated_BL225C.CDS.12492 or Annotated_BL225C.CDS.13142 or Annotated_BL225C.CDS.12747 or Annotated_BL225C.CDS.13677 or Annotated_BL225C.CDS.12933.
- dTDP-4-oxo-6-deoxy-D-glucose ⇌ dTDP-4-oxo-L-rhamnose in the cytosol. dTDP-4-dehydro-6-deoxy-D-glucose 3,5-epimerase (EC 5.1.3.13), encoded by Annotated_BL225C.CDS.12493 or Annotated_BL225C.CDS.13675.
- NADP + dTDP-rhamnose ⇌ NADPH + H+ + dTDP-4-oxo-L-rhamnose in the cytosol. dTDP-6-deoxy-L-mannose:NADP+ 4-oxidoreductase (EC 1.1.1.133), encoded by Annotated_BL225C.CDS.12491.